Benzoate degradation in Escherichia coli KTE84
Subsystem of AGORA2 Escherichia coli KTE84, a genome-scale metabolic model of Escherichia coli KTE84, version 2.01. It holds 4 reactions and 3 genes.

1. 3-oxoadipyl-CoA thiolase, EC 2.3.1.174
   CoA + 3-Oxoadipyl-CoA → Acetyl-CoA + Succinyl-CoA  (cytosol)

2. 1,2-dihydrodihydroxybenzoate dehydrogenase, EC 1.3.1.25
   cis-1,2-dihydroxycyclohexa-3,5-diene-1-carboxylate + NAD+ → Catechol + CO2 + H+ + NADH  (cytosol)
   Genes: WP_000347633.1

3. benzoylformate carboxy-lyase
   Benzoylformate + H+ ⇌ Benzaldehyde + CO2  (cytosol)
   Genes: A1W3_RS0122245

4. 3-oxoadipate enol-lactone hydrolase, EC 3.1.1.24
   5-Oxo-4,5-dihydrofuran-2-acetate + H2O → 3-Oxoadipate + H+  (cytosol)
   Genes: A1W3_RS15025

Genes: WP_000347633.1, A1W3_RS0122245, A1W3_RS15025